Alternate Carbon Metabolism in an organism or community that the file does not name
Subsystem of SRR9206423.asm1 (Gibbons-Lab/2021_microbiome_course_data), a genome-scale metabolic model of an organism or community that the file does not name. It holds 138 reactions and 116 genes.
The model file names no subsystems; reactions are grouped by the subsystem or pathway that their identifiers have in BiGG, VMH, KEGG or MetaCyc, so a group may be only a fragment of its pathway.

1. S-Propane-1,2-diol facilitated transport (12PPDt)
   (S)-Propane-1,2-diol [extracellular space] ⇌ (S)-Propane-1,2-diol [cytosol]
   Genes: k141_79_166

2. Lacaldehyde reductase (S-propane-1,2-diol forming) (LCARS), EC 1.1.1.77
   H+ + L-Lactaldehyde + Nicotinamide adenine dinucleotide - reduced ⇌ (S)-Propane-1,2-diol + Nicotinamide adenine dinucleotide  (cytosol)
   Genes: k141_118_89 or k141_98_116

3. 1,3-propanediol dehydrogenase (13PPDH2)
   3-Hydroxypropanal + H+ + Nicotinamide adenine dinucleotide phosphate - reduced ⇌ 1,3-Propanediol + Nicotinamide adenine dinucleotide phosphate  (cytosol)
   Genes: k141_11_2

4. 2-dehydro-D-gluconate reductase (NADH) (2DGLCNRx)
   2-Dehydro-D-gluconate + H+ + Nicotinamide adenine dinucleotide - reduced → D-Gluconate + Nicotinamide adenine dinucleotide  (cytosol)
   Genes: k141_69_64 or k141_96_66

5. 5-keto-D-gluconate 5-reductase (5DKGR)
   D-Gluconate + Nicotinamide adenine dinucleotide ⇌ 5-Dehydro-D-gluconate + H+ + Nicotinamide adenine dinucleotide - reduced  (cytosol)
   Genes: k141_35_25

6. 5-dehydro-D-gluconate reductase (5DGLCNR), EC 1.1.1.69
   5-Dehydro-D-gluconate + H+ + Nicotinamide adenine dinucleotide phosphate - reduced → D-Gluconate + Nicotinamide adenine dinucleotide phosphate  (cytosol)
   Genes: k141_35_25

7. Gluconokinase (GNK), EC 2.7.1.12
   ATP + D-Gluconate → 6-Phospho-D-gluconate + ADP + H+  (cytosol)
   Genes: k141_12_150

8. L-idonate 5-dehydrogenase (IDOND), EC 1.1.1.264, 1.1.1.366
   5-Dehydro-D-gluconate + H+ + Nicotinamide adenine dinucleotide - reduced ⇌ L-Idonate + Nicotinamide adenine dinucleotide  (cytosol)

9. 2-dehydro-D-gluconate reductase (NADPH) (2DGLCNRy), EC 1.1.1.215
   2-Dehydro-D-gluconate + H+ + Nicotinamide adenine dinucleotide phosphate - reduced → D-Gluconate + Nicotinamide adenine dinucleotide phosphate  (cytosol)
   Genes: k141_69_64 or k141_96_66

10. Alpha-amylase (AAMYL)
   1,4-alpha-D-glucan → Maltohexaose  (cytosol)
   Genes: k141_122_10

11. Amylomaltase (maltohexaose) (AMALT4), EC 2.4.1.25
   Maltose + Maltohexaose → D-Glucose + Maltoheptaose  (cytosol)
   Genes: k141_38_9

12. Xylose isomerase (XYLI2), EC 5.3.1.5
   D-Glucose ⇌ D-Fructose  (cytosol)
   Genes: k141_86_91

13. Hexokinase (D-fructose:ATP) (HEX7), EC 2.7.1.1, 2.7.1.4
   ATP + D-Fructose → ADP + D-Fructose 6-phosphate + H+  (cytosol)
   Genes: k141_129_44 or k141_15_17 or k141_60_7 or k141_85_3 or k141_98_98

14. Allulose 6-phosphate epimerase (ALLULPE), EC 5.1.3.-
   Allulose 6-phosphate ⇌ D-Fructose 6-phosphate  (cytosol)

15. D-fructose 6-phosphate phosphatase (F6PP)
   D-Fructose 6-phosphate + H2O → D-Fructose + Phosphate  (cytosol)
   Genes: k141_122_19 or k141_133_66

16. Mannose-6-phosphate isomerase (MAN6PI), EC 5.3.1.8
   D-Mannose 6-phosphate ⇌ D-Fructose 6-phosphate  (cytosol)
   Genes: k141_129_22 or k141_17_23 or k141_49_23 or k141_53_15

17. Maltodextrin glucosidase (maltoheptaose) (MLTG5), EC 3.2.1.20
   H2O + Maltoheptaose → D-Glucose + Maltohexaose  (cytosol)
   Genes: k141_72_1 or k141_98_193

18. Maltodextrin glucosidase (maltohexaose) (MLTG4), EC 3.2.1.20
   H2O + Maltohexaose → D-Glucose + Maltopentaose  (cytosol)
   Genes: k141_72_1 or k141_98_193

19. Amylomaltase (maltopentaose) (AMALT3), EC 2.4.1.25
   Maltose + Maltopentaose → D-Glucose + Maltohexaose  (cytosol)
   Genes: k141_38_9

20. Maltodextrin phosphorylase (maltohexaose) (MLTP2), EC 2.4.1.1
   Maltohexaose + Phosphate ⇌ D-Glucose 1-phosphate + Maltopentaose  (cytosol)
   Genes: k141_8_29

21. Maltodextrin phosphorylase (maltopentaose) (MLTP1), EC 2.4.1.1
   Maltopentaose + Phosphate ⇌ D-Glucose 1-phosphate + Maltotetraose  (cytosol)
   Genes: k141_8_29

22. Maltodextrin phosphorylase (maltoheptaose) (MLTP3), EC 2.4.1.1
   Maltoheptaose + Phosphate ⇌ D-Glucose 1-phosphate + Maltohexaose  (cytosol)
   Genes: k141_8_29

23. Phosphoglucomutase (PGMT), EC 5.4.2.2, 5.4.2.5, 5.4.2.8
   D-Glucose 1-phosphate ⇌ D-Glucose 6-phosphate  (cytosol)
   Genes: k141_137_292 or k141_52_7 or k141_69_37 or k141_99_23

24. Maltooligosyltrehalose synthase (maltohexaose) (MOTS3)
   Maltohexaose → Maltotetraosyltrehalose  (cytosol)

25. Maltooligosyltrehalose trehalohydrolase (maltotetraosyltrehalose) (MOTH3)
   H2O + Maltotetraosyltrehalose → Maltotetraose + Trehalose  (cytosol)
   Genes: k141_89_3

26. Amylomaltase (maltotetraose) (AMALT2), EC 2.4.1.25
   Maltose + Maltotetraose → D-Glucose + Maltopentaose  (cytosol)
   Genes: k141_38_9

27. Maltodextrin glucosidase (maltopentaose) (MLTG3), EC 3.2.1.20, 3.2.1.74
   H2O + Maltopentaose → D-Glucose + Maltotetraose  (cytosol)
   Genes: k141_72_1 or k141_98_193

28. Maltodextrin glucosidase (maltotetraose) (MLTG2)
   H2O + Maltotetraose → D-Glucose + Maltotriose  (cytosol)
   Genes: k141_72_1 or k141_96_182 or k141_98_193

29. Amylomaltase (maltotriose) (AMALT1), EC 2.4.1.25
   Maltose + Maltotriose → D-Glucose + Maltotetraose  (cytosol)
   Genes: k141_38_9

30. Maltodextrin glucosidase (maltotriose) (MLTG1), EC 3.2.1.20
   H2O + Maltotriose → D-Glucose + Maltose  (cytosol)
   Genes: k141_133_130 or k141_72_1 or k141_96_182 or k141_98_193

31. Maltose trehalose isomerase (MTI), EC 5.4.99.16
   Trehalose ⇌ Maltose  (cytosol)
   Genes: k141_96_182 or k141_98_193

32. Maltooligosyltrehalose synthase (maltopentaose) (MOTS2)
   Maltopentaose → Maltotriosyltrehalose  (cytosol)

33. Maltooligosyltrehalose trehalohydrolase (maltotriosyltrehalose) (MOTH2)
   H2O + Maltotriosyltrehalose → Maltotriose + Trehalose  (cytosol)
   Genes: k141_89_3

34. Alpha-amylase (periplasm) (AAMYLpp)
   1,4-alpha-D-glucan → Maltohexaose  (periplasm)
   Genes: k141_98_193

35. N-acetylmuramate 6-phosphate hydrolase (ACM6PH), EC 4.2.1.126
   N-acetylmuramate 6-phosphate + H2O → N-Acetyl-D-glucosamine 6-phosphate + D-Lactate  (cytosol)
   Genes: k141_79_133

36. N-acetylglucosamine-6-phosphate deacetylase (AGDC), EC 3.5.1.25
   N-Acetyl-D-glucosamine 6-phosphate + H2O → Acetate + D-Glucosamine 6-phosphate  (cytosol)
   Genes: k141_81_132 or k141_98_87

37. Glucosamine-6-phosphate deaminase (G6PDA), EC 3.5.99.6
   D-Glucosamine 6-phosphate + H2O → D-Fructose 6-phosphate + Ammonium  (cytosol)
   Genes: k141_138_11

38. N-acetylmannosamine 6-phosphate epimerase (AMANAPEr), EC 5.1.3.9
   N-Acetyl-D-mannosamine 6-phosphate ⇌ N-Acetyl-D-glucosamine 6-phosphate  (cytosol)

39. Alcohol dehydrogenase (methanol) (ALCD1), EC 1.1.1.244
   Methanol + Nicotinamide adenine dinucleotide ⇌ Formaldehyde + H+ + Nicotinamide adenine dinucleotide - reduced  (cytosol)
   Genes: k141_118_89 or k141_137_11 or k141_98_116

40. Alcohol dehydrogenase (glycerol) (ALCD19), EC 1.1.1.21, 1.1.1.72
   D-Glyceraldehyde + H+ + Nicotinamide adenine dinucleotide - reduced ⇌ Glycerol + Nicotinamide adenine dinucleotide  (cytosol)
   Genes: k141_118_89

41. Glycerol kinase (GLYK), EC 2.7.1.30
   ATP + Glycerol → ADP + Glycerol 3-phosphate + H+  (cytosol)
   Genes: k141_12_150 or k141_8_10

42. Glycerol-3-phosphate dehydrogenase (NADP) (G3PD2), EC 1.1.1.94
   Glycerol 3-phosphate + Nicotinamide adenine dinucleotide phosphate ⇌ Dihydroxyacetone phosphate + H+ + Nicotinamide adenine dinucleotide phosphate - reduced  (cytosol)
   Genes: k141_137_288

43. Alkaline phosphatase (ALKP), EC 3.1.3.1, 3.1.3.2
   Dihydroxyacetone phosphate + H2O → Dihydroxyacetone + Phosphate  (cytosol)
   Genes: k141_125_44 or k141_58_21

44. Dihydroxyacetone phosphotransferase (DHAPT), EC 2.7.1.121
   Dihydroxyacetone + Phosphoenolpyruvate → Dihydroxyacetone phosphate + Pyruvate  (cytosol)
   Genes: k141_87_42

45. L-fuculose 1-phosphate aldolase (FCLPA), EC 4.1.2.17
   L-Fuculose 1-phosphate ⇌ Dihydroxyacetone phosphate + L-Lactaldehyde  (cytosol)
   Genes: k141_139_4

46. Rhamnulose-1-phosphate aldolase (RMPA), EC 4.1.2.19
   L-Rhamnulose 1-phosphate ⇌ Dihydroxyacetone phosphate + L-Lactaldehyde  (cytosol)
   Genes: k141_118_85 or k141_118_88

47. Tagatose-bisphosphate aldolase (TGBPA), EC 4.1.2.40
   D-Tagatose 1,6-biphosphate ⇌ Dihydroxyacetone phosphate + Glyceraldehyde 3-phosphate  (cytosol)
   Genes: k141_89_32

48. 2-dehydro-3-deoxy-6-phosphogalactonate aldolase (DDPGALA), EC 4.1.2.21, 4.1.2.55
   2-Dehydro-3-deoxy-D-galactonate 6-phosphate ⇌ Glyceraldehyde 3-phosphate + Pyruvate  (cytosol)

49. Methylisocitrate lyase (MCITL2), EC 4.1.3.30
   Methylisocitrate ⇌ Pyruvate + Succinate  (cytosol)
   Genes: k141_18_4

50. 3-oxoacid CoA-transferase (Succinyl-CoA: 3-methylbutanoate) (OCOAT2r)
   3-Methylbutanoic acid + Succinyl-CoA ⇌ Isovaleryl-CoA + Succinate  (cytosol)
   Genes: k141_72_79

51. 3-Methylbutanoyl-CoA:(acceptor) 2,3-oxidoreductase (MBCOAi), EC 1.3.8.4, 1.3.8.7, 1.3.99.10
   Flavin adenine dinucleotide oxidized + Isovaleryl-CoA ⇌ 3-Methylbut-2-enoyl-CoA + Flavin adenine dinucleotide reduced  (cytosol)

52. Propanoyl-CoA: succinate CoA-transferase (PPCSCT), EC 2.8.3.1
   Propanoyl-CoA + Succinate → Propionate (n-C3:0) + Succinyl-CoA  (cytosol)
   Genes: k141_72_79

53. Acetate-CoA ligase (ADP-forming) (ACCOAL), EC 6.2.1.13
   ATP + Coenzyme A + Propionate (n-C3:0) → ADP + Phosphate + Propanoyl-CoA  (cytosol)
   Genes: k141_118_76

54. 2-methylcitrate synthase (MCITS), EC 2.3.3.5
   H2O + Oxaloacetate + Propanoyl-CoA → 2-Methylcitrate + Coenzyme A + H+  (cytosol)
   Genes: k141_137_236

55. 2-methylcitrate dehydratase (MCITD), EC 4.2.1.79
   2-Methylcitrate → Cis-2-Methylaconitate + H2O  (cytosol)

56. 2-methylisocitrate dehydratase (MICITDr), EC 4.2.1.99
   Cis-2-Methylaconitate + H2O ⇌ Methylisocitrate  (cytosol)
   Genes: k141_137_238

57. Phosphate acetyltransferase (PTA2), EC 2.3.1.222, 2.3.1.8
   Phosphate + Propanoyl-CoA → Coenzyme A + Propanoyl phosphate  (cytosol)
   Genes: k141_137_8 or k141_98_187

58. Propionate kinase (PPAKr), EC 2.7.2.15
   ADP + Propanoyl phosphate ⇌ ATP + Propionate (n-C3:0)  (cytosol)
   Genes: k141_98_188

59. Methylmalonyl-CoA mutase (MMM)
   Succinyl-CoA → (S)-Methylmalonyl-CoA  (cytosol)
   Genes: k141_137_255

60. Methylmalonyl-CoA decarboxylase (MMCD), EC 4.1.1.41, 4.1.1.9
   H+ + (S)-Methylmalonyl-CoA → CO2 + Propanoyl-CoA  (cytosol)
   Genes: k141_89_27

61. Methylmalonyl-CoA epimerase (MME), EC 5.1.99.1
   (R)-Methylmalonyl-CoA ⇌ (S)-Methylmalonyl-CoA  (cytosol)
   Genes: k141_89_26

62. Methylmalonyl-CoA mutase (MMM2), EC 5.4.99.2
   Succinyl-CoA → (R)-Methylmalonyl-CoA  (cytosol)
   Genes: k141_137_255 or (k141_137_255 and k141_137_256)

63. Glycerol-3-phosphatase (G3PT), EC 3.1.3.2, 3.1.3.21
   Glycerol 3-phosphate + H2O → Glycerol + Phosphate  (cytosol)
   Genes: k141_122_19

64. Alcohol dehydrogenase (butanol) (ALCD4), EC 1.1.1.-
   Butanol + Nicotinamide adenine dinucleotide ⇌ Butanal + H+ + Nicotinamide adenine dinucleotide - reduced  (cytosol)
   Genes: k141_118_89

65. Aldehyde dehydrogenase (butanal, NAD) (ALDD4)
   Butanal + H2O + Nicotinamide adenine dinucleotide → Butyrate (n-C4:0) + 2 H+ + Nicotinamide adenine dinucleotide - reduced  (cytosol)

66. Aldehyde dehydrogenase (propanal, NADP) (ALDD3y)
   H2O + Nicotinamide adenine dinucleotide phosphate + Propanal → 2 H+ + Nicotinamide adenine dinucleotide phosphate - reduced + Propionate (n-C3:0)  (cytosol)
   Genes: k141_11_2

67. Allose kinase (ALLK), EC 2.7.1.55
   D-Allose + ATP → ADP + D-Allose 6-phosphate + H+  (cytosol)
   Genes: k141_98_98

68. Allose 6-phosphate isomerase (ALLPI), EC 5.3.1.6
   D-Allose 6-phosphate ⇌ Allulose 6-phosphate  (cytosol)
   Genes: k141_27_63

69. Altronate hydrolase (ALTRH), EC 4.2.1.7
   D-Altronate → 2-Dehydro-3-deoxy-D-gluconate + H2O  (cytosol)
   Genes: k141_11_51

70. 2-dehydro-3-deoxygluconokinase (DDGLK), EC 2.7.1.178, 2.7.1.45
   2-Dehydro-3-deoxy-D-gluconate + ATP → 2-Dehydro-3-deoxy-D-gluconate 6-phosphate + ADP + H+  (cytosol)
   Genes: k141_11_49

71. N-acetyl-D-mannosamine kinase (AMANK), EC 2.7.1.60
   N-Acetyl-D-mannosamine + ATP → N-Acetyl-D-mannosamine 6-phosphate + ADP + H+  (cytosol)
   Genes: k141_15_17 or k141_67_56

72. L-fucose isomerase (ARABDI), EC 5.3.1.3
   D Arabinose ⇌ D-Ribulose  (cytosol)
   Genes: k141_8_8

73. L-arabinose isomerase (ARAI), EC 5.3.1.4, 5.3.1.5
   L-Arabinose ⇌ L-Ribulose  (cytosol)
   Genes: k141_139_3

74. L-ribulokinase (L-ribulose) (RBK_L1), EC 2.7.1.16
   ATP + L-Ribulose → ADP + H+ + L-Ribulose 5-phosphate  (cytosol)
   Genes: k141_118_85 or k141_139_2 or k141_86_92

75. L-ribulose-phosphate 4-epimerase (RBP4E), EC 5.1.3.4
   L-Ribulose 5-phosphate ⇌ D-Xylulose 5-phosphate  (cytosol)
   Genes: k141_139_4 or k141_52_11

76. 3,5-cyclic-nucleotide phosphodiesterase (CDGUNPD)
   Cyclic diguanosine monophosphate + H2O → 5-Phosphoguanylyl(3->5)guanosine + H+  (cytosol)
   Genes: k141_16_6 or k141_43_27 or k141_85_6 or k141_96_173 or k141_96_38

77. 2,4-dihydroxyhept-2-ene-1,7-dioic acid aldolase (DHEDAA), EC 4.1.2.52
   2,4-Dihydroxyhept-2-enedioate → Pyruvate + Succinic semialdehyde  (cytosol)

78. 2,5-diketo-D-gluconate reductase (DKGLCNR1)
   2,5-diketo-D-gluconate + H+ + Nicotinamide adenine dinucleotide phosphate - reduced → 2-Dehydro-L-gulonate + Nicotinamide adenine dinucleotide phosphate  (cytosol)
   Genes: k141_43_128

79. 2-Dehydro-L-gulonate reductase to gluconate (NADH) (2DGULRGx)
   2-Dehydro-L-gulonate + H+ + Nicotinamide adenine dinucleotide - reduced → D-Gluconate + Nicotinamide adenine dinucleotide  (cytosol)
   Genes: k141_69_64

80. 2-Dehydro-L-gulonate reductase to gluconate (NADPH) (2DGULRGy)
   2-Dehydro-L-gulonate + H+ + Nicotinamide adenine dinucleotide phosphate - reduced → D-Gluconate + Nicotinamide adenine dinucleotide phosphate  (cytosol)
   Genes: k141_69_64

81. 2-dehydro-L-gulonate reductase (NADH) (2DGULRx)
   2-Dehydro-L-gulonate + H+ + Nicotinamide adenine dinucleotide - reduced → L-Idonate + Nicotinamide adenine dinucleotide  (cytosol)
   Genes: k141_69_64 or k141_96_66

82. 2-dehydro-L-gulonate reductase (NADPH) (2DGULRy)
   2-Dehydro-L-gulonate + H+ + Nicotinamide adenine dinucleotide phosphate - reduced → L-Idonate + Nicotinamide adenine dinucleotide phosphate  (cytosol)
   Genes: k141_69_64 or k141_96_66

83. 2,5-diketo-D-gluconate reductase (NADH) (DKGLCNR2x)
   2,5-diketo-D-gluconate + H+ + Nicotinamide adenine dinucleotide - reduced → 5-Dehydro-D-gluconate + Nicotinamide adenine dinucleotide  (cytosol)
   Genes: k141_69_64 or k141_96_66

84. 2,5-diketo-D-gluconate reductase (NADPH) (DKGLCNR2y), EC 1.1.1.215
   2,5-diketo-D-gluconate + H+ + Nicotinamide adenine dinucleotide phosphate - reduced → 5-Dehydro-D-gluconate + Nicotinamide adenine dinucleotide phosphate  (cytosol)
   Genes: k141_69_64 or k141_96_66

85. Deoxyribokinase (DRBK), EC 2.7.1.15
   ATP + Deoxyribose → 2-Deoxy-D-ribose 5-phosphate + ADP + H+  (cytosol)
   Genes: k141_129_44 or k141_129_45

86. Deoxyribose-phosphate aldolase (DRPA), EC 4.1.2.4
   2-Deoxy-D-ribose 5-phosphate → Acetaldehyde + Glyceraldehyde 3-phosphate  (cytosol)
   Genes: k141_12_152 or k141_29_8

87. Aldehyde dehydrogenase (acetaldehyde, NADP) (ALDD2y), EC 1.2.1.-, 1.2.1.4, 1.2.1.5
   Acetaldehyde + H2O + Nicotinamide adenine dinucleotide phosphate → Acetate + 2 H+ + Nicotinamide adenine dinucleotide phosphate - reduced  (cytosol)
   Genes: k141_11_2 or k141_1_11 or k141_43_77

88. D(-)-tartrate dehydratase (DTARTD), EC 4.2.1.81
   D-tartrate → H2O + Oxaloacetate  (cytosol)
   Genes: k141_97_98

89. D-xylonate dehydratase (DXYLTD)
   D-Xylonate ⇌ 2-dehydro-3-deoxy-D-arabinonate + H2O  (cytosol)
   Genes: k141_137_244

90. D-fructose 1-phosphate phosphatase (F1PP)
   D-Fructose 1-phosphate + H2O → D-Fructose + Phosphate  (cytosol)
   Genes: k141_122_19 or k141_133_66

91. L-fucose isomerase (FCI), EC 5.3.1.3
   L-Fucose ⇌ L-fuculose  (cytosol)
   Genes: k141_8_8

92. L-fuculokinase (FCLK), EC 2.7.1.51
   ATP + L-fuculose → ADP + L-Fuculose 1-phosphate + H+  (cytosol)

93. Beta-fructofuranosidase (FFSD), EC 3.2.1.26
   H2O + Sucrose 6-phosphate → D-Fructose + D-Glucose 6-phosphate  (cytosol)
   Genes: k141_60_5 or k141_6_5

94. Galactarate dehydratase (GALCTD), EC 4.2.1.42
   D-Galactarate → 5-Dehydro-4-deoxy-D-glucarate + H2O  (cytosol)
   Genes: k141_11_51

95. 5-dehydro-4-deoxyglucarate aldolase (GLCRAL), EC 4.1.2.20
   5-Dehydro-4-deoxy-D-glucarate → 2-Hydroxy-3-oxopropanoate + Pyruvate  (cytosol)

96. Hydroxypyruvate isomerase (HPYRI), EC 5.3.1.22
   Hydroxypyruvate ⇌ 2-Hydroxy-3-oxopropanoate  (cytosol)

97. Galactonate dehydratase (GALCTND), EC 4.2.1.140, 4.2.1.6
   D-Galactonate → 2-Dehydro-3-deoxy-D-galactonate + H2O  (cytosol)

98. 2-dehydro-3-deoxygalactonokinase (DDGALK), EC 2.7.1.178, 2.7.1.58
   2-Dehydro-3-deoxy-D-galactonate + ATP → 2-Dehydro-3-deoxy-D-galactonate 6-phosphate + ADP + H+  (cytosol)

99. Aldose-1-epimerase (GALM2pp), EC 5.1.3.3
   Beta D-Galactose → D-Galactose  (periplasm)
   Genes: k141_98_27

100. A-galactosidase (melibiose) (GALS3), EC 3.2.1.22
   H2O + Melibiose → D-Galactose + D-Glucose  (cytosol)
   Genes: k141_72_1 or k141_72_43 or k141_98_193

101. Galactokinase (GALKr), EC 2.7.1.6
   ATP + D-Galactose ⇌ ADP + Alpha-D-Galactose 1-phosphate + H+  (cytosol)
   Genes: k141_53_12

102. Galactitol-1-phosphate dehydrogenase (GLTPD), EC 1.1.1.251
   Galactitol 1-phosphate + Nicotinamide adenine dinucleotide ⇌ H+ + Nicotinamide adenine dinucleotide - reduced + D-Tagatose 6-phosphate  (cytosol)
   Genes: k141_98_116

103. Phosphofructokinase (PFK_2), EC 2.7.1.11, 2.7.1.144, 2.7.1.56
   ATP + D-Tagatose 6-phosphate → ADP + H+ + D-Tagatose 1,6-biphosphate  (cytosol)
   Genes: k141_133_62 or k141_137_229

104. Glucuronate isomerase (D-glucuronate) (GUI1), EC 5.3.1.12
   D-Glucuronate ⇌ D-Fructuronate  (cytosol)
   Genes: k141_33_255

105. Mannonate oxidoreductase (MANAO), EC 1.1.1.57
   D-Mannonate + Nicotinamide adenine dinucleotide ⇌ D-Fructuronate + H+ + Nicotinamide adenine dinucleotide - reduced  (cytosol)

106. Glucuronate isomerase (D-galacturonate) (GUI2), EC 5.3.1.12
   D-Galacturonate ⇌ D-Tagaturonate  (cytosol)
   Genes: k141_33_255

107. Tagaturonate reductase (TAGURr), EC 1.1.1.58
   D-Altronate + Nicotinamide adenine dinucleotide ⇌ H+ + Nicotinamide adenine dinucleotide - reduced + D-Tagaturonate  (cytosol)
   Genes: k141_33_253

108. Hydroxypyruvate reductase (NADH) (HPYRRx), EC 1.1.1.26, 1.1.1.29, 1.1.1.81
   H+ + Hydroxypyruvate + Nicotinamide adenine dinucleotide - reduced → (R)-Glycerate + Nicotinamide adenine dinucleotide  (cytosol)
   Genes: k141_133_57 or k141_52_43 or k141_69_64 or k141_96_66

109. Hydroxypyruvate reductase (NADPH) (HPYRRy), EC 1.1.1.79, 1.1.1.81
   H+ + Hydroxypyruvate + Nicotinamide adenine dinucleotide phosphate - reduced → (R)-Glycerate + Nicotinamide adenine dinucleotide phosphate  (cytosol)
   Genes: k141_133_57 or k141_69_64 or k141_96_66

110. Ketoinositol reductase (INOSR)
   2-Inosose + H+ + Nicotinamide adenine dinucleotide phosphate - reduced → Myo-Inositol + Nicotinamide adenine dinucleotide phosphate  (cytosol)
   Genes: k141_129_122

111. B-galactosidase (LACZ), EC 3.2.1.108, 3.2.1.23
   H2O + Lactose → D-Galactose + D-Glucose  (cytosol)
   Genes: k141_33_46 or k141_56_19 or k141_69_217 or k141_97_34

112. B-galactosidase (LACZpp), EC 3.2.1.108, 3.2.1.23
   H2O + Lactose → D-Galactose + D-Glucose  (periplasm)
   Genes: k141_98_67

113. Lyxose isomerase (LYXI), EC 5.3.1.-
   L-Lyxose → L-Xylulose  (cytosol)
   Genes: k141_118_86

114. L-xylulokinase (XYLK2), EC 2.7.1.53
   ATP + L-Xylulose → ADP + H+ + L-Xylulose 5-phosphate  (cytosol)

115. L-xylulose 5-phosphate 3-epimerase (X5PL3E), EC 5.-.-.-, 5.1.3.22
   L-Xylulose 5-phosphate → L-Ribulose 5-phosphate  (cytosol)

116. Malate decarboxylating oxidoreductase (decarboxylating) (MALDDH), EC 1.1.1.83
   D-Malate + Nicotinamide adenine dinucleotide → CO2 + Nicotinamide adenine dinucleotide - reduced + Pyruvate  (cytosol)
   Genes: k141_66_54

117. D-mannonate hydrolyase (MNNH), EC 4.2.1.8
   D-Mannonate → 2-Dehydro-3-deoxy-D-gluconate + H2O  (cytosol)
   Genes: k141_43_78 or k141_79_136

118. 2-Oxobutanoate formate lyase (OBTFL), EC 2.3.1.54
   2-Oxobutanoate + Coenzyme A → Formate + Propanoyl-CoA  (cytosol)
   Genes: k141_25_17 or k141_79_144 or (k141_25_17 and k141_25_18) or (k141_79_144 and k141_79_145)

119. Phosphoglycolate phosphatase (PGLYCP), EC 3.1.3.18
   2-Phosphoglycolate + H2O → Glycolate + Phosphate  (cytosol)
   Genes: k141_12_41 or k141_69_253 or k141_81_110

120. Phosphomannomutase (PMANM), EC 5.4.2.8
   D-Mannose 1-phosphate ⇌ D-Mannose 6-phosphate  (cytosol)
   Genes: k141_52_7 or k141_69_37

121. Mannose 6-phosphate phosphatase (MN6PP)
   H2O + D-Mannose 6-phosphate → D-Mannose + Phosphate  (cytosol)
   Genes: k141_122_19 or k141_133_66

122. Hexokinase (D-mannose:ATP) (HEX4), EC 2.7.1.1, 2.7.1.7
   ATP + D-Mannose → ADP + H+ + D-Mannose 6-phosphate  (cytosol)
   Genes: k141_15_17 or k141_85_3

123. Propane-1,2-diol:NADP+ 1-oxidoreductase (PPDOy), EC 1.1.1
   H+ + D-Lactaldehyde + Nicotinamide adenine dinucleotide phosphate - reduced → (R)-Propane-1,2-diol + Nicotinamide adenine dinucleotide phosphate  (cytosol)
   Genes: k141_43_128

124. Phosphopentomutase (PPM), EC 5.4.2.2, 5.4.2.7
   Alpha-D-Ribose 1-phosphate ⇌ Alpha-D-Ribose 5-phosphate  (cytosol)
   Genes: k141_52_7 or k141_69_37

125. Ribose 5-phosphate phosphatase (R5PP)
   H2O + Alpha-D-Ribose 5-phosphate → Phosphate + D-Ribose  (cytosol)
   Genes: k141_122_19 or k141_133_66

126. Ribokinase (RBK), EC 2.7.1.15
   ATP + D-Ribose → ADP + H+ + Alpha-D-Ribose 5-phosphate  (cytosol)
   Genes: k141_129_44 or k141_129_45

127. L-rhamnose isomerase (RMI), EC 5.3.1.14
   L-Rhamnose ⇌ L-Rhamnulose  (cytosol)
   Genes: k141_118_86

128. Rhamnulokinase (RMK), EC 2.7.1.5
   ATP + L-Rhamnulose → ADP + H+ + L-Rhamnulose 1-phosphate  (cytosol)
   Genes: k141_118_85

129. Sucrose hydrolyzing enzyme (SUCR), EC 2.4.1.10, 2.4.1.4, 2.4.1.9, 3.2.1.10, 3.2.1.20, 3.2.1.26, 3.2.1.48
   H2O + Sucrose → D-Fructose + D-Glucose  (cytosol)
   Genes: k141_60_5 or k141_6_5 or k141_98_193

130. Trehalose-6-phosphate hydrolase (TRE6PH), EC 3.2.1.122, 3.2.1.93
   H2O + Alpha,alpha'-Trehalose 6-phosphate → D-Glucose 6-phosphate + D-Glucose  (cytosol)
   Genes: k141_89_3 or k141_98_193

131. UDP-N-acetyl-D-glucosamine pyrophosphohydrolase (periplasm) (UACGAMPpp), EC 3.6.1.45
   H2O + UDP-N-acetyl-D-glucosamine → N-Acetyl-D-glucosamine 1-phosphate + 2 H+ + UMP  (periplasm)
   Genes: k141_85_13

132. N-acetyl-D-glucosamine 1-phosphatase (periplasm) (ACGAM1PPpp), EC 3.1.3.10
   N-Acetyl-D-glucosamine 1-phosphate + H2O → N-Acetyl-D-glucosamine + Phosphate  (periplasm)

133. UDPglucose 4-epimerase (UDPG4E), EC 5.1.3.2
   UDPglucose ⇌ UDPgalactose  (cytosol)
   Genes: k141_137_109 or k141_137_180 or k141_87_66 or k141_96_13 or k141_96_172

134. Acyl-CoA dehydrogenase (pentanoyl-CoA) (VCOAD)
   Flavin adenine dinucleotide oxidized + Pentanoyl-CoA ⇌ Flavin adenine dinucleotide reduced + Pent-2-enoyl-CoA  (cytosol)
   Genes: k141_66_3

135. Xylose isomerase (XYLI1), EC 5.3.1.5
   D-Xylose ⇌ D-Xylulose  (cytosol)
   Genes: k141_86_91

136. Xylulokinase (XYLK), EC 2.7.1.17
   ATP + D-Xylulose → ADP + H+ + D-Xylulose 5-phosphate  (cytosol)
   Genes: k141_12_150 or k141_139_2 or k141_86_92

137. Phenylacetate-CoA ligase (PACCOAL), EC 6.2.1.30
   ATP + Coenzyme A + Phenylacetic acid → AMP + Phenylacetyl-CoA + Diphosphate  (cytosol)
   Genes: k141_49_47

138. Phenylacetyl-CoA thioesterase (PACOAT)
   H2O + Phenylacetyl-CoA → Coenzyme A + H+ + Phenylacetic acid  (cytosol)

Genes: k141_79_166, k141_11_2, k141_69_64, k141_96_66, k141_35_25, k141_122_10, k141_98_193, k141_118_76, k141_79_133, k141_81_132, k141_98_87, k141_118_89, k141_137_11, k141_98_116, k141_1_11, k141_43_77, k141_125_44, k141_58_21, k141_98_98, k141_27_63, k141_11_51, k141_38_9, k141_15_17, k141_67_56, k141_8_8, k141_139_3, k141_16_6, k141_43_27, k141_85_6, k141_96_173, k141_96_38, k141_11_49, k141_87_42, k141_43_128, k141_129_44, k141_129_45, k141_12_152, k141_29_8, k141_97_98, k141_137_244, k141_122_19, k141_133_66, k141_139_4, k141_60_5, k141_6_5, k141_137_288, k141_138_11, k141_53_12, k141_98_27, k141_72_1, k141_72_43, k141_12_150, k141_8_10, k141_33_255, k141_85_3, k141_60_7, k141_133_57, k141_52_43, k141_129_122, k141_33_46, k141_56_19, k141_69_217, k141_97_34, k141_98_67, k141_118_86, k141_66_54, k141_129_22, k141_17_23, k141_49_23, k141_53_15, k141_18_4, k141_137_236, k141_137_238, k141_133_130, k141_96_182, k141_8_29, k141_89_27, k141_89_26, k141_137_255, k141_137_256, k141_43_78, k141_79_136, k141_89_3, k141_25_17, k141_79_144, k141_25_18, k141_79_145, k141_72_79, k141_49_47, k141_133_62, k141_137_229, k141_12_41, k141_69_253, k141_81_110, k141_137_292, k141_52_7, k141_69_37, k141_99_23, k141_98_188, k141_137_8, k141_98_187, k141_118_85, k141_139_2, k141_86_92, k141_52_11, k141_118_88, k141_33_253, k141_89_32, k141_85_13, k141_137_109, k141_137_180, k141_87_66, k141_96_13, k141_96_172, k141_66_3, k141_86_91